Purine catabolism in an organism or community that the file does not name
Subsystem of Ochrobactrum_A_rhizosphaerae_MAG_02_testmultiplegenomes (TheMEMOLab/SalmonMicrobialGenomeAtlas_SMGA), a genome-scale metabolic model of an organism or community that the file does not name. It holds 7 reactions and 12 genes.

1. 5-Hydroxyisourate amidohydrolase (5HISAH)
   5-Hydroxyisourate + Water <=> 5-Hydroxy-2-oxo-4-ureido-2,5-dihydro-1H-imidazole-5-carboxylate + proton  (cytosol)
   Genes: Ochrobactrum_A_rhizosphaerae_MAG_02__testmultiplegenomes.RAST.CDS.1463 or Ochrobactrum_A_rhizosphaerae_MAG_02__testmultiplegenomes.RAST.CDS.3752

2. adenosine hydrolase (ADNUC), EC 3.2.2.1, 3.2.2.7, 3.2.2.8
   Adenosine + Water => Adenine + D-ribose  (cytosol)
   Genes: Ochrobactrum_A_rhizosphaerae_MAG_02__testmultiplegenomes.RAST.CDS.2403

3. Guanine Deaminase (GUAD), EC 3.5.4.3
   Guanine + Water + proton => Ammonium + Xanthine  (cytosol)
   Genes: Ochrobactrum_A_rhizosphaerae_MAG_02__testmultiplegenomes.RAST.CDS.1834 or Ochrobactrum_A_rhizosphaerae_MAG_02__testmultiplegenomes.RAST.CDS.857

4. Xanthine phosphoribosyltransferase, reversible (XPPTr)
   Diphosphate + Xanthosine 5-phosphate <=> 5-Phospho-alpha-D-ribose 1-diphosphate + Xanthine  (cytosol)
   Genes: Ochrobactrum_A_rhizosphaerae_MAG_02__testmultiplegenomes.RAST.CDS.2243

5. Xanthine:NAD+ Oxidoreductase (r0502)
   Water + Nicotinamide adenine dinucleotide + Xanthine => proton + Nicotinamide adenine dinucleotide - reduced + Urate  (cytosol)
   Genes: Ochrobactrum_A_rhizosphaerae_MAG_02__testmultiplegenomes.RAST.CDS.3754 and Ochrobactrum_A_rhizosphaerae_MAG_02__testmultiplegenomes.RAST.CDS.3753 and Ochrobactrum_A_rhizosphaerae_MAG_02__testmultiplegenomes.RAST.CDS.3753

6. 5-Nucleotidase (IMP) (NTD11), EC 3.1.3.5, 3.1.3.99
   Water + IMP => Inosine + hydrogenphosphate  (cytosol)
   Genes: Ochrobactrum_A_rhizosphaerae_MAG_02__testmultiplegenomes.RAST.CDS.364 or (Ochrobactrum_A_rhizosphaerae_MAG_02__testmultiplegenomes.RAST.CDS.843 or Ochrobactrum_A_rhizosphaerae_MAG_02__testmultiplegenomes.RAST.CDS.1352)

7. Guanosine 5-Triphosphate Pyrophosphohydrolase (r0119)
   GTP + Water => GMP + proton + Diphosphate  (cytosol)
   Genes: Ochrobactrum_A_rhizosphaerae_MAG_02__testmultiplegenomes.RAST.CDS.2092